iEcE24377_1341 (pascalaldo/bigg_models_data): genome-scale metabolic model of an organism or community that the file does not name
File iEcE24377_1341.xml in the GitHub repository pascalaldo/bigg_models_data.

The model has 2765 reactions, 2366 metabolites and 1340 genes. Metabolites by compartment: cytosol 1120, extracellular space 769, periplasm 477.

Subsystems (reactions, genes):
- Exchange and demand reactions: 343, 0
- Transport, Inner Membrane: 321, 235
- Transport, Outer Membrane Porin: 271, 7
- Glycerophospholipid Metabolism: 246, 24
- Cofactor and Prosthetic Group Biosynthesis: 228, 180
- Alternate Carbon Metabolism: 196, 176
- Nucleotide Salvage Pathway: 141, 78
- Cell Envelope Biosynthesis: 134, 53
- Inorganic Ion Transport and Metabolism: 117, 75
- Lipopolysaccharide Biosynthesis / Recycling: 56, 43
- Exchange: 53, 4
- Membrane Lipid Metabolism: 52, 14
- Oxidative Phosphorylation: 51, 90
- Transport, Outer Membrane: 47, 25
- Arginine and Proline Metabolism: 41, 41
- Murein Recycling: 38, 29
- Unassigned: 28, 34
- Purine and Pyrimidine Biosynthesis: 26, 22
- Transport: 25, 15
- Tyrosine, Tryptophan, and Phenylalanine Metabolism: 23, 24
- tRNA Charging: 22, 23
- Glycolysis/Gluconeogenesis: 22, 32
- Transport Outer Membrane Porin: 21, 6
- Threonine and Lysine Metabolism: 19, 20
- Reactions with no subsystem: 17, 15
- Valine, Leucine, and Isoleucine Metabolism: 16, 15
- Murein Biosynthesis: 15, 10
- Citric Acid Cycle: 14, 21
- Cysteine Metabolism: 14, 25
- Methionine Metabolism: 14, 13
- Glycine and Serine Metabolism: 14, 14
- Nitrogen Metabolism: 13, 16
- Pentose Phosphate Pathway: 12, 13
- Aromatic Acid Breakdown: 12, 12
- Pyruvate Metabolism: 11, 29
- Alanine and Aspartate Metabolism: 10, 13
- Histidine Metabolism: 10, 9
- Inner Membrane: 10, 1
- Methylglyoxal Metabolism: 9, 8
- Folate Metabolism: 9, 10
- Anaplerotic Reactions: 8, 10
- Transport Inner Membrane: 8, 6
- Lipopolysaccharide Biosynthesis   Recycling: 8, 4
- Glutamate Metabolism: 6, 10
- Glyoxylate Metabolism: 4, 4
- Alternate Carbon source: 4, 6
- Lysine Metabolism: 3, 3
- 1 2 Propanediol Catabolism: 2, 2
- penicillin breakdown: 2, 4
- Lipopolysaccharide Biosynthesis Recycling: 2, 6
- Transport Outer Membrane: 1, 5
- Histidine metabolism: 1, 0
- Translation: 1, 1
- Phenylalanine Metabolism: 1, 5
- Tryptophan metabolism: 1, 1
- Glycerolipid Metabolism: 1, 3
- purine metabolism: 1, 1

Biomass reaction E. coli biomass objective function (iJO1366) - WT - with 53.95 GAM estimate: 0.004439 Phosphatidylglycerol (dihexadec-9-enoyl, n-C16:1) [cytosol] + 0.333448 L-Lysine [cytosol] + 0.00229 cardiolipin (tetrahexadec-9-enoyl, n-C16:1) [periplasm] + 0.00118 cardiolipin (tetraoctadec-11-enoyl, n-C18:1) [periplasm] + 0.000223 Siroheme [cytosol] + 0.007428 Fe3+ [cytosol] + 9.8e-05 Succinyl-CoA [cytosol] + 0.255712 L-Glutamine [cytosol] + 0.437778 L-Leucine [cytosol] + 0.000605 two disacharide linked murein units, tripeptide crosslinked tetrapeptide (A2pm->D-ala) (middle of chain) [periplasm] + 0.000168 Coenzyme A [cytosol] + 0.000658 Mn2+ [cytosol] + 0.000324 Zinc [cytosol] + 0.024805 dTTP [cytosol] + 0.088988 L-Cysteine [cytosol] + 0.499149 L-Alanine [cytosol] + 0.006744 Spermidine [cytosol] + 0.024805 dATP [cytosol] + 0.012379 Ammonium [cytosol] + 7e-06 molybdopterin guanine dinucleotide [cytosol] + 0.000223 5-Methyltetrahydrofolate [cytosol] + 0.595297 Glycine [cytosol] + 0.18569 potassium [cytosol] + 0.000248 [4Fe-4S] iron-sulfur cluster [cytosol] + 2e-06 Biotin [cytosol] + 0.055234 L-Tryptophan [cytosol] + 0.000223 Riboflavin [cytosol] + 0.133993 L-Tyrosine [cytosol] + 0.092056 L-Histidine [cytosol] + 0.000223 Reduced glutathione [cytosol] + 48.7529 H2O [cytosol] + 0.002944 cardiolipin (tetrahexadecanoyl, n-C16:0) [periplasm] + 0.000279 Acetyl-CoA [cytosol] + 0.154187 Glycogen [cytosol] + 0.000335 Nicotinamide adenine dinucleotide phosphate - reduced [cytosol] + 0.149336 L-Methionine [cytosol] + 0.282306 L-Isoleucine [cytosol] + 0.005448 two disacharide linked murein units, tetrapeptide corsslinked tetrapeptide (A2pm->D-ala) (middle of chain) [periplasm] + 0.004952 Calcium [cytosol] + 0.012366 phosphatidylethanolamine (dihexadecanoyl, n-C16:0) [cytosol] + 0.000223 5,6,7,8-Tetrahydrofolate [cytosol] + 0.004952 Chloride [cytosol] + 0.140101 UTP [cytosol] + 0.000673 three disacharide linked murein units (tetrapeptide crosslinked tetrapeptide (A2pm->D-ala) & tetrapeptide corsslinked tetrapeptide (A2pm->D-ala)) (middle of chain) [periplasm] + 0.025612 dGTP [cytosol] + 0.000307 nickel [cytosol] + 0.000223 Adenosylcobalamin [cytosol] + 0.000116 bis-molybdopterin guanine dinucleotide [cytosol] + 0.209684 L-Serine [cytosol] + 0.411184 L-Valine [cytosol] + 0.234232 L-Asparagine [cytosol] + 0.003805 Phosphatidylglycerol (dihexadec-9-enoyl, n-C16:1) [periplasm] + 0.209121 GTP [cytosol] + 0.008151 core oligosaccharide lipid A [extracellular space] + 0.001345 two linked disacharide tripeptide murein units (uncrosslinked, middle of chain) [periplasm] + 0.000223 Menaquinol 8 [cytosol] + 0.005707 Phosphatidylglycerol (dihexadecanoyl, n-C16:0) [cytosol] + 0.001961 Phosphatidylglycerol (dioctadec-11-enoyl, n-C18:1) [periplasm] + 3e-06 lipoate (protein bound) [cytosol] + 0.008253 magnesium [cytosol] + 0.002288 Phosphatidylglycerol (dioctadec-11-enoyl, n-C18:1) [cytosol] + 0.006388 Fe2+ [cytosol] + 0.000112 Nicotinamide adenine dinucleotide phosphate [cytosol] + 0.009618 phosphatidylethanolamine (dihexadec-9enoyl, n-C16:1) [cytosol] + 0.005381 two linked disacharide tetrapeptide murein units (uncrosslinked, middle of chain) [periplasm] + 0.000223 Heme O [cytosol] + 2.5e-05 [2Fe-2S] iron-sulfur cluster [cytosol] + 0.024732 phosphatidylethanolamine (dihexadec-9enoyl, n-C16:1) [periplasm] + 0.000223 10-Formyltetrahydrofolate [cytosol] + 0.03327 Putrescine [cytosol] + 0.28742 L-Arginine [cytosol] + 0.000223 2-Demethylmenaquinol 8 [cytosol] + 0.004126 Sulfate [cytosol] + 0.000223 5,10-Methylenetetrahydrofolate [cytosol] + 0.001787 Nicotinamide adenine dinucleotide [cytosol] + 0.000674 Cu2+ [cytosol] + 0.000223 Enterochelin [cytosol] + 0.031798 phosphatidylethanolamine (dihexadecanoyl, n-C16:0) [periplasm] + 0.214798 L-Proline [cytosol] + 7e-06 Molybdate [cytosol] + 0.000223 Protoheme [cytosol] + 0.004892 Phosphatidylglycerol (dihexadecanoyl, n-C16:0) [periplasm] + 0.000223 Thiamine diphosphate [cytosol] + 0.246506 L-Threonine [cytosol] + 0.000223 Flavin adenine dinucleotide oxidized [cytosol] + 0.234232 L-Aspartate [cytosol] + 0.129799 CTP [cytosol] + 7e-06 molybdopterin cytosine dinucleotide [cytosol] + 2.4e-05 Co2+ [cytosol] + 0.000223 chorismate [cytosol] + 0.180021 L-Phenylalanine [cytosol] + 0.004957 phosphatidylethanolamine (dioctadec-11-enoyl, n-C18:1) [cytosol] + 0.255712 L-Glutamate [cytosol] + 3.1e-05 Malonyl-CoA [cytosol] + 0.025612 dCTP [cytosol] + 4.5e-05 Nicotinamide adenine dinucleotide - reduced [cytosol] + 5.5e-05 Undecaprenyl diphosphate [cytosol] + 54.12 ATP [cytosol] + 0.000223 Pyridoxal 5'-phosphate [cytosol] + 0.012747 phosphatidylethanolamine (dioctadec-11-enoyl, n-C18:1) [periplasm] + 0.000223 S-Adenosyl-L-methionine [cytosol] + 0.000223 Ubiquinol-8 [cytosol] => 53.95 H+ [cytosol] + 0.749831 Diphosphate [cytosol] + 53.9459 Phosphate [cytosol] + 53.95 ADP [cytosol]

Biomass reaction E. coli biomass objective function (iJO1366) - core - with 53.95 GAM estimate: 2.6e-05 [2Fe-2S] iron-sulfur cluster [cytosol] + 0.000323 nickel [cytosol] + 0.000223 Siroheme [cytosol] + 0.253687 L-Threonine [cytosol] + 0.450531 L-Leucine [cytosol] + 0.423162 L-Valine [cytosol] + 0.000691 Mn2+ [cytosol] + 0.000341 Zinc [cytosol] + 0.001831 Nicotinamide adenine dinucleotide [cytosol] + 0.513689 L-Alanine [cytosol] + 0.045946 phosphatidylethanolamine (dihexadecanoyl, n-C16:0) [periplasm] + 0.09158 L-Cysteine [cytosol] + 0.094738 L-Histidine [cytosol] + 0.000223 Thiamine diphosphate [cytosol] + 0.612638 Glycine [cytosol] + 0.027017 dGTP [cytosol] + 0.00026 [4Fe-4S] iron-sulfur cluster [cytosol] + 0.007808 Fe3+ [cytosol] + 0.221055 L-Proline [cytosol] + 0.013013 Ammonium [cytosol] + 48.6015 H2O [cytosol] + 0.005205 Calcium [cytosol] + 0.241055 L-Asparagine [cytosol] + 0.054154 phosphatidylethanolamine (dihexadec-9enoyl, n-C16:1) [cytosol] + 0.290529 L-Isoleucine [cytosol] + 0.215096 GTP [cytosol] + 0.056843 L-Tryptophan [cytosol] + 5.5e-05 Undecaprenyl diphosphate [cytosol] + 0.000223 5,6,7,8-Tetrahydrofolate [cytosol] + 0.133508 CTP [cytosol] + 0.000223 2-Octaprenyl-6-hydroxyphenol [cytosol] + 0.26316 L-Glutamate [cytosol] + 54.1248 ATP [cytosol] + 0.343161 L-Lysine [cytosol] + 0.215792 L-Serine [cytosol] + 0.137896 L-Tyrosine [cytosol] + 0.000576 Coenzyme A [cytosol] + 0.000122 bis-molybdopterin guanine dinucleotide [cytosol] + 0.008675 magnesium [cytosol] + 0.004338 Sulfate [cytosol] + 0.000447 Nicotinamide adenine dinucleotide phosphate [cytosol] + 0.153686 L-Methionine [cytosol] + 7e-06 Molybdate [cytosol] + 0.241055 L-Aspartate [cytosol] + 0.185265 L-Phenylalanine [cytosol] + 0.019456 KDO(2)-lipid IV(A) [extracellular space] + 0.295792 L-Arginine [cytosol] + 0.000223 5,10-Methylenetetrahydrofolate [cytosol] + 0.000223 Riboflavin [cytosol] + 0.000709 Cu2+ [cytosol] + 0.026166 dATP [cytosol] + 0.006715 Fe2+ [cytosol] + 0.000223 S-Adenosyl-L-methionine [cytosol] + 0.000223 Protoheme [cytosol] + 0.000223 Flavin adenine dinucleotide oxidized [cytosol] + 0.005205 Chloride [cytosol] + 2.5e-05 Co2+ [cytosol] + 0.02106 phosphatidylethanolamine (dihexadec-9enoyl, n-C16:1) [periplasm] + 0.195193 potassium [cytosol] + 0.000223 10-Formyltetrahydrofolate [cytosol] + 0.144104 UTP [cytosol] + 0.027017 dCTP [cytosol] + 0.013894 two disacharide linked murein units, pentapeptide crosslinked tetrapeptide (A2pm->D-ala) (middle of chain) [periplasm] + 0.026166 dTTP [cytosol] + 0.000223 Pyridoxal 5'-phosphate [cytosol] + 0.26316 L-Glutamine [cytosol] + 0.017868 phosphatidylethanolamine (dihexadecanoyl, n-C16:0) [cytosol] + 2e-06 Biotin [cytosol] => 53.9457 Phosphate [cytosol] + 53.95 H+ [cytosol] + 0.773903 Diphosphate [cytosol] + 53.95 ADP [cytosol]